One subsystem of AGORA2 Sarcina nov ERR171266, a genome-scale metabolic model of Sarcina nov ERR171266, version 2.01: 12 reactions and 16 genes.

1. aspartate kinase, irreversible
   L-aspartate + ATP => 4-Phospho-L-aspartate + ADP  (cytosol)
   Genes: ERR171266.contigs.RAST.CDS.2329 or ERR171266.contigs.RAST.CDS.2063

2. aspartate-semialdehyde dehydrogenase, EC 1.2.1.11
   L-Aspartate 4-semialdehyde + NADP+ + phosphate <=> 4-Phospho-L-aspartate + H+ + NADPH  (cytosol)
   Genes: ERR171266.contigs.RAST.CDS.1048

3. homoserine dehydrogenase (NADH), EC 1.1.1.3
   L-homoserine + NAD+ <=> L-Aspartate 4-semialdehyde + H+ + NADH  (cytosol)
   Genes: ERR171266.contigs.RAST.CDS.1495 or ERR171266.contigs.RAST.CDS.1775 or ERR171266.contigs.RAST.CDS.1499

4. homoserine dehydrogenase (NADPH), EC 1.1.1.3
   L-homoserine + NADP+ <=> L-Aspartate 4-semialdehyde + H+ + NADPH  (cytosol)
   Genes: ERR171266.contigs.RAST.CDS.1775 or ERR171266.contigs.RAST.CDS.1499 or ERR171266.contigs.RAST.CDS.1495

5. homoserine kinase, EC 2.7.1.39
   ATP + L-homoserine => ADP + H+ + O-phosphonato-L-homoserine(2-)  (cytosol)
   Genes: ERR171266.contigs.RAST.CDS.2762

6. Threonine Synthase, EC 4.2.3.1
   H2O + O-phosphonato-L-homoserine(2-) => phosphate + L-threonine  (cytosol)
   Genes: ERR171266.contigs.RAST.CDS.2763

7. L-Threonine Deaminase, EC 4.3.1.19
   L-threonine => 2-Oxobutanoate + Ammonium  (cytosol)
   Genes: ERR171266.contigs.RAST.CDS.563

8. 3-Phospho-D-glycerateNAD+ 2-oxidoreductase, EC 1.1.1.95
   3-Phospho-D-glycerate + NAD+ <=> 3-phosphonatooxypyruvate(3-) + H+ + NADH  (cytosol)
   Genes: ERR171266.contigs.RAST.CDS.1986 or ERR171266.contigs.RAST.CDS.1079

9. Phosphoserine Transaminase, EC 2.6.1.52
   3-phosphonatooxypyruvate(3-) + L-glutamate => 2-Oxoglutarate + O-Phospho-L-serine  (cytosol)
   Genes: ERR171266.contigs.RAST.CDS.1077

10. Phosphoserine Phosphatase (L-Serine), EC 3.1.3.3
   H2O + O-Phospho-L-serine => phosphate + L-serine  (cytosol)
   Genes: ERR171266.contigs.RAST.CDS.2769 or ERR171266.contigs.RAST.CDS.822

11. Glycine Hydroxymethyltransferase, Reversible, EC 2.1.2.1
   L-serine + 5,6,7,8-Tetrahydrofolate <=> Glycine + H2O + 5,10-Methylenetetrahydrofolate  (cytosol)
   Genes: ERR171266.contigs.RAST.CDS.2897

12. sarcosine oxidase, EC 1.5.3.1
   H2O + O2 + Sarcosine => formaldehyde + Glycine + Hydrogen peroxide  (cytosol)
   Genes: ERR171266.contigs.RAST.CDS.1064 and unknown gene

Genes: ERR171266.contigs.RAST.CDS.1048, ERR171266.contigs.RAST.CDS.2329, ERR171266.contigs.RAST.CDS.2063, ERR171266.contigs.RAST.CDS.2897, ERR171266.contigs.RAST.CDS.1495, ERR171266.contigs.RAST.CDS.1775, ERR171266.contigs.RAST.CDS.1499, ERR171266.contigs.RAST.CDS.2762, ERR171266.contigs.RAST.CDS.1986, ERR171266.contigs.RAST.CDS.1079, ERR171266.contigs.RAST.CDS.1077, ERR171266.contigs.RAST.CDS.2769, ERR171266.contigs.RAST.CDS.822, ERR171266.contigs.RAST.CDS.1064, ERR171266.contigs.RAST.CDS.563, ERR171266.contigs.RAST.CDS.2763

Subsystem: Glycine, serine, alanine, and threonine metabolism